A KEGG organism pathway
Organism: Rubellicoccus peritrichatus (Prokaryotes > Bacteria > Verrucomicrobiota > Rubellicoccus)
The steps and any description are KEGG's general ones. This genome's genes are matched to them by orthology.

Reaction sequence 1
1) Sedoheptulose 7-phosphate <=> D-glycero-beta-D-manno-Heptose 7-phosphate (R05645, EC 5.3.1.28). Catalysed by D-sedoheptulose 7-phosphate isomerase: gmhA (RZN69_07365).
2) D-glycero-beta-D-manno-Heptose 7-phosphate => D-glycero-beta-D-manno-Heptose 1,7-bisphosphate. ATP + D-glycero-beta-D-manno-Heptose 7-phosphate <=> ADP + D-glycero-beta-D-manno-Heptose 1,7-bisphosphate (R05646, EC 2.7.1.167). Catalysed by D-glycero-beta-D-manno-heptose-7-phosphate kinase: RZN69_07370.
3) D-glycero-beta-D-manno-Heptose 1,7-bisphosphate => D-glycero-beta-D-manno-Heptose 1-phosphate. D-glycero-beta-D-manno-Heptose 1,7-bisphosphate + H2O <=> D-glycero-beta-D-manno-Heptose 1-phosphate + Orthophosphate (R05647, EC 3.1.3.82). Catalysed by D-glycero-D-manno-heptose 1,7-bisphosphate phosphatase: RZN69_05905.
4) D-glycero-beta-D-manno-Heptose 1-phosphate => ADP-D-glycero-beta-D-manno-heptose. ATP + D-glycero-beta-D-manno-Heptose 1-phosphate <=> Diphosphate + ADP-D-glycero-beta-D-manno-heptose (R05644, EC 2.7.7.70). Catalysed by D-glycero-beta-D-manno-heptose 1-phosphate adenylyltransferase: RZN69_00060.
5) ADP-D-glycero-beta-D-manno-heptose <=> ADP-L-glycero-beta-D-manno-heptose (R05176, EC 5.1.3.20). Catalysed by ADP-L-glycero-D-manno-heptose 6-epimerase: rfaD (RZN69_09325).

Reaction sequence 2
1) D-Fructose 6-phosphate => D-Glucosamine 6-phosphate. L-Glutamine + D-Fructose 6-phosphate <=> L-Glutamate + D-Glucosamine 6-phosphate (R00768, EC 2.6.1.16). Catalysed by glutamine---fructose-6-phosphate transaminase (isomerizing): glmS (RZN69_02645).
2) D-Glucosamine 6-phosphate => alpha-D-Glucosamine 1-phosphate. alpha-D-Glucosamine 1-phosphate <=> D-Glucosamine 6-phosphate (R02060, EC 5.4.2.10). Catalysed by phosphoglucosamine mutase: glmM (RZN69_14455).
3) alpha-D-Glucosamine 1-phosphate => N-Acetyl-alpha-D-glucosamine 1-phosphate. Acetyl-CoA + alpha-D-Glucosamine 1-phosphate <=> CoA + N-Acetyl-alpha-D-glucosamine 1-phosphate (R05332, EC 2.3.1.157). Catalysed by glucosamine-1-phosphate N-acetyltransferase: RZN69_21210.
4) N-Acetyl-alpha-D-glucosamine 1-phosphate => UDP-N-acetyl-alpha-D-glucosamine. UTP + N-Acetyl-alpha-D-glucosamine 1-phosphate <=> Diphosphate + UDP-N-acetyl-alpha-D-glucosamine (R00416, EC 2.7.7.23). Catalysed by UDP-N-acetylglucosamine/UDP-N-acetylgalactosamine diphosphorylase: RZN69_04680.

Reaction sequence 3
1) GDP-mannose => GDP-4-dehydro-6-deoxy-D-mannose. GDP-mannose <=> GDP-4-dehydro-6-deoxy-D-mannose + H2O (R00888, EC 4.2.1.47). Catalysed by GDPmannose 4,6-dehydratase: gmd (RZN69_07385), gmd (RZN69_21195).
2) GDP-4-dehydro-6-deoxy-D-mannose => GDP-L-fucose. GDP-L-fucose + NADP+ <=> GDP-4-dehydro-6-deoxy-D-mannose + NADPH + H+ (R05692, EC 1.1.1.271). Catalysed by GDP-L-fucose synthase: RZN69_21190.

Reaction sequence 4
1) UDP-glucose => UDP-glucuronate. UDP-glucose + H2O + 2 NAD+ <=> UDP-glucuronate + 2 NADH + 2 H+ (R00286, EC 1.1.1.22). Catalysed by UDPglucose 6-dehydrogenase: RZN69_07355.
2) UDP-glucuronate <=> UDP-D-galacturonate (R01385, EC 5.1.3.6). Catalysed by UDP-glucuronate 4-epimerase: RZN69_07375.

Reaction sequence 5
1) UDP-glucose <=> UDP-alpha-D-galactose (R00291, EC 5.1.3.2). Catalysed by UDP-glucose 4-epimerase: galE (RZN69_06905).
2) UDP-alpha-D-galactose <=> UDP-alpha-D-galactofuranose (R00505, EC 5.4.99.9). Catalysed by UDP-galactopyranose mutase: glf (RZN69_00750).

Reaction sequence 6 (genes listed for only part of it)
1) D-Ribulose 5-phosphate => D-Arabinose 5-phosphate. D-Arabinose 5-phosphate <=> D-Ribulose 5-phosphate (R01530, EC 5.3.1.13). Catalysed by arabinose-5-phosphate isomerase: RZN69_03575.
2) D-Arabinose 5-phosphate => 3-Deoxy-D-manno-octulosonate 8-phosphate. 3-Deoxy-D-manno-octulosonate 8-phosphate + Orthophosphate <=> Phosphoenolpyruvate + D-Arabinose 5-phosphate + H2O (R03254, EC 2.5.1.55). Catalysed by 2-dehydro-3-deoxyphosphooctonate aldolase (KDO 8-P synthase): kdsA (RZN69_21955).
3) 3-Deoxy-D-manno-octulosonate 8-phosphate => 3-Deoxy-D-manno-octulosonate. Reaction R03350. No gene is listed for this step.
4) 3-Deoxy-D-manno-octulosonate => CMP-3-deoxy-D-manno-octulosonate. CTP + 3-Deoxy-D-manno-octulosonate <=> Diphosphate + CMP-3-deoxy-D-manno-octulosonate (R03351, EC 2.7.7.38). Catalysed by 3-deoxy-manno-octulosonate cytidylyltransferase (CMP-KDO synthetase): kdsB (RZN69_03580).

Reaction sequence 7 (genes listed for only part of it)
1) D-Fructose 6-phosphate <=> D-Mannose 6-phosphate. D-Mannose 6-phosphate <=> D-Fructose 6-phosphate (R00772, EC 5.3.1.8). Catalysed by mannose-6-phosphate isomerase: RZN69_00040, RZN69_21590.
2) D-Mannose 6-phosphate => D-Mannose 1-phosphate. Reaction R01818. No gene is listed for this step.
3) D-Mannose 1-phosphate => GDP-mannose. GTP + D-Mannose 1-phosphate <=> Diphosphate + GDP-mannose (R00885, EC 2.7.7.13). Catalysed by mannose-1-phosphate guanylyltransferase: RZN69_00455.
4) GDP-mannose => GDP-4-dehydro-6-deoxy-D-mannose. Reaction R00888 (gmd), as in step 1 of reaction sequence 3.
5) GDP-4-dehydro-6-deoxy-D-mannose => GDP-4-amino-4,6-dideoxy-alpha-D-mannose. Reaction R10460. No gene is listed for this step.

Reaction sequence 8 (genes listed for only part of it)
1) alpha-D-Glucose => alpha-D-Glucose 6-phosphate. Polyphosphate + alpha-D-Glucose <=> Polyphosphate + alpha-D-Glucose 6-phosphate (R02189, EC 2.7.1.63). Catalysed by polyphosphate glucokinase: RZN69_20945.
2) alpha-D-Glucose 6-phosphate => D-Glucose 1-phosphate. D-Glucose 1-phosphate <=> alpha-D-Glucose 6-phosphate (R00959, EC 5.4.2.2). Catalysed by phosphoglucomutase: RZN69_03515.
3) D-Glucose 1-phosphate => UDP-glucose. Reaction R00289. No gene is listed for this step.

Reaction sequence 9 (genes listed for only part of it)
1) Sedoheptulose 7-phosphate <=> D-glycero-alpha-D-manno-Heptose 7-phosphate (R09769, EC 5.3.1.28). Catalysed by D-sedoheptulose 7-phosphate isomerase: gmhA.
2) D-glycero-alpha-D-manno-Heptose 7-phosphate => D-glycero-alpha-D-manno-Heptose 1,7-bisphosphate. Reaction R09770. No gene is listed for this step.
3) D-glycero-alpha-D-manno-Heptose 1,7-bisphosphate => D-glycero-alpha-D-manno-Heptose 1-phosphate. D-glycero-alpha-D-manno-Heptose 1,7-bisphosphate + H2O <=> D-glycero-alpha-D-manno-Heptose 1-phosphate + Orthophosphate (R09771, EC 3.1.3.83). Catalysed by D-glycero-D-manno-heptose 1,7-bisphosphate phosphatase: RZN69_05905.
4) D-glycero-alpha-D-manno-Heptose 1-phosphate => GDP-D-glycero-alpha-D-manno-heptose. Reaction R09772. No gene is listed for this step.

Further reactions
* UDP-N-acetyl-alpha-D-glucosamine => UDP-N-acetyl-3-(1-carboxyvinyl)-D-glucosamine. Phosphoenolpyruvate + UDP-N-acetyl-alpha-D-glucosamine <=> UDP-N-acetyl-3-(1-carboxyvinyl)-D-glucosamine + Orthophosphate (R00660, EC 2.5.1.7). Catalysed by UDP-N-acetylglucosamine 1-carboxyvinyltransferase: murA (RZN69_05130).
* UDP-N-acetyl-alpha-D-glucosamine => UDP-N-acetyl-2-amino-2-deoxy-D-glucuronate. UDP-N-acetyl-alpha-D-glucosamine + 2 NAD+ + H2O <=> UDP-N-acetyl-2-amino-2-deoxy-D-glucuronate + 2 NADH + 2 H+ (R00421, EC 1.1.1.136). Catalysed by UDP-N-acetyl-D-glucosamine dehydrogenase: RZN69_07395.
* UDP-N-acetyl-2-amino-2-deoxy-D-glucuronate => UDP-2-acetamido-2-deoxy-alpha-D-ribo-hex-3-uluronate. UDP-N-acetyl-2-amino-2-deoxy-D-glucuronate + NAD+ <=> UDP-2-acetamido-2-deoxy-alpha-D-ribo-hex-3-uluronate + NADH + H+ (R10140, EC 1.1.1.335). Catalysed by UDP-N-acetyl-2-amino-2-deoxyglucuronate dehydrogenase: RZN69_15215.
* N-Acetyl-alpha-D-galactosamine 1-phosphate => UDP-N-acetyl-D-galactosamine. UTP + N-Acetyl-alpha-D-galactosamine 1-phosphate <=> Diphosphate + UDP-N-acetyl-D-galactosamine (R10183, EC 2.7.7.83). Catalysed by UDP-N-acetylglucosamine/UDP-N-acetylgalactosamine diphosphorylase: RZN69_04680.
* UDP-glucuronate => UDP-D-xylose. UDP-glucuronate <=> UDP-D-xylose + CO2 (R01384, EC 4.1.1.35). Catalysed by UDP-glucuronate decarboxylase: RZN69_05990.
* alpha-D-Galactose => alpha-D-Galactose 1-phosphate. ATP + alpha-D-Galactose <=> ADP + alpha-D-Galactose 1-phosphate (R01092, EC 2.7.1.6). Catalysed by galactokinase: galK (RZN69_15365).
* UDP-N-acetyl-alpha-D-glucosamine <=> UDP-N-acetyl-D-mannosamine (R00420, EC 5.1.3.14). Catalysed by UDP-N-acetylglucosamine 2-epimerase (non-hydrolysing): wecB (RZN69_07480).
* D-Glucose 1-phosphate => ADP-glucose. ATP + D-Glucose 1-phosphate <=> Diphosphate + ADP-glucose (R00948, EC 2.7.7.27). Catalysed by glucose-1-phosphate adenylyltransferase: RZN69_02640.
* alpha-D-Glucose 6-phosphate <=> D-Fructose 6-phosphate (R13199, EC 5.3.1.9). Catalysed by glucose-6-phosphate isomerase: RZN69_06660.
* UDP-L-arabinose <=> UDP-L-arabinofuranose (R09009, EC 5.4.99.9). Catalysed by UDP-galactopyranose mutase: glf.
* D-Fructose => D-Fructose 6-phosphate. ATP + D-Fructose <=> ADP + D-Fructose 6-phosphate (R00760, EC 2.7.1.4). Catalysed by fructokinase: RZN69_15300.

Name of this pathway: Biosynthesis of nucleotide sugars - Rubellicoccus peritrichatus
KEGG pathway puo01250
Class: Pathway map

Modules complete in this genome
* ADP-LDmanHep biosynthesis, sedoheptulose-7P => ADP-LDmanHep (M00064)
* UDP-GlcNAc biosynthesis, prokaryotes, Fru-6P => UDP-GlcNAc (M00909)
* GDP-L-Fuc biosynthesis, GDP-Man => GDP-L-Fuc (M01016)
* UDP-GlcA/GalA biosynthesis, UDP-Glc => UDP-GlcA => UDP-GalA (M00999)
* UDP-Galf biosynthesis, UDP-Glc => UDP-Galf (M01004)
